EMBL GEMs Lautropia mirabilis ATCC 51599: Amino acids and related molecules
Organism: Lautropia mirabilis ATCC 51599
3 reactions and 2 genes.
The model file names no subsystems; reactions are grouped by the subsystem or pathway that their identifiers have in BiGG, VMH, KEGG or MetaCyc, so a group may be only a fragment of its pathway.

reaction | equation | compartment | EC | gene rule | PMID
ARGN_1: Arginase | L-Arginine + H2O → Urea + L Ornithine | cytosol | 3.5.3.1 | WP_005674858.1 | -
ORNTAC_1: Ornithine transacetylase | N2-Acetyl-L-ornithine + L-Glutamate ⇌ N-Acetyl-L-glutamate + L Ornithine | cytosol | 2.3.1.35 | - | -
HSTPTr: Histidinol phosphate transaminase | L-Glutamate + 3-(Imidazol-4-yl)-2-oxopropyl phosphate → 2-Oxoglutarate + H+ + L-Histidinol phosphate | cytosol | 2.6.1.9 | WP_040531372.1 | -